Reactions with no subsystem in Lactiplantibacillus plantarum (part 1 of 2)
Subsystem of Lactobacillus plantarum strain RI-012 (Tjmoutinho/Lactobacillus), a genome-scale metabolic model of Lactiplantibacillus plantarum. It holds 278 reactions and 244 genes.

1. N-Acyl-L-aspartate amidohydrolase, EC 3.5.1.15
   H2O + N-Acyl-L-aspartate <-> L-Aspartate + Carboxylic acid  (cytosol)
   Genes: 1590_._359_._peg_._3120 or 1590_._359_._peg_._3240

2. aminopeptidase, EC 3.4.13.18
   H2O + gly-asp-L <-> Glycine + L-Aspartate  (cytosol)
   Genes: 1590_._359_._peg_._416 or 1590_._359_._peg_._3151

3. Gly-Phe aminopeptidase, EC 3.4.11.2
   H2O + Gly-Phe <-> Glycine + L-Phenylalanine  (cytosol)
   Genes: 1590_._359_._peg_._416 or 1590_._359_._peg_._3151

4. aminopeptidase, EC 3.4.13.18
   H2O + L-alanylglycine <-> Glycine + L-Alanine  (cytosol)
   Genes: 1590_._359_._peg_._416 or 1590_._359_._peg_._3151

5. Gly-Try aminopeptidase, EC 3.4.11.2
   H2O + Gly-Tyr <-> Glycine + L-Tyrosine  (cytosol)
   Genes: 1590_._359_._peg_._416 or 1590_._359_._peg_._3151

6. aminopeptidase, EC 3.4.13.18
   H2O + Gly-Gln <-> Glycine + L-Glutamine  (cytosol)
   Genes: 1590_._359_._peg_._416 or 1590_._359_._peg_._3151

7. Gly-Cys aminopeptidase, EC 3.4.11.2
   H2O + Gly-Cys <-> Glycine + L-Cysteine  (cytosol)
   Genes: 1590_._359_._peg_._416 or 1590_._359_._peg_._3151

8. methionyl aminopeptidase
   H2O + gly-glu-L <-> L-Glutamate + Glycine  (cytosol)
   Genes: 1590_._359_._peg_._416 or 1590_._359_._peg_._3151

9. 10-Formyltetrahydrofolate:L-glutamate ligase (ADP-forming), EC 6.3.2.12, 6.3.2.17
   ATP + L-Glutamate + 10-Formyltetrahydrofolate -> ADP + Phosphate + H+ + 10-Formyl-THF-L-glutamate  (cytosol)
   Genes: (1590_._359_._peg_._2662 or 1590_._359_._peg_._2820) and (1590_._359_._peg_._2662 or 1590_._359_._peg_._2820)

10. methionyl aminopeptidase
   H2O + ala-L-glu-L <-> L-Glutamate + L-Alanine  (cytosol)
   Genes: 1590_._359_._peg_._416 or 1590_._359_._peg_._3151

11. 4-Hydroxy-L-glutamate:2-oxoglutarate aminotransferase, EC 2.6.1.23
   2-Oxoglutarate + 4-Hydroxy-L-glutamate <-> L-Glutamate + 4-Hydroxy-2-oxoglutarate  (cytosol)
   Genes: 1590_._359_._peg_._1235 or 1590_._359_._peg_._1236 or 1590_._359_._peg_._127 or 1590_._359_._peg_._129 or 1590_._359_._peg_._1829 or 1590_._359_._peg_._2089

12. ATP:L-glutamate 1-phosphotransferase, EC 2.7.2.13
   ATP + L-Glutamate + H+ <-> ADP + L-Glutamyl 1-phosphate  (cytosol)
   Genes: 1590_._359_._peg_._901

13. GramPositiveBiomass auto biomass
   41.2914 ATP + 0.00793966 NAD + 0.00793966 NADP + 0.00793966 CoA + 0.00793966 FAD + 0.00793966 Pyridoxal phosphate + 0.00793966 S-Adenosyl-L-methionine + 0.261005 L-Glutamate + 0.00793966 Heme + 0.00793966 Mn2+ + 0.409331 Glycine + 0.00793966 Zn2+ + 0.267561 L-Alanine + 0.0424026 GTP + 0.323695 L-Lysine + 0.148326 L-Aspartate + 0.00793966 GSH + 0.00793966 Sulfate + 0.193398 L-Arginine + 0.0261242 CTP + 0.261005 L-Glutamine + 0.216753 L-Serine + 0.00793966 TPP + 0.00793966 Cu2+ + 0.113498 L-Methionine + 0.0282247 UTP + 0.00793966 Ca2+ + 0.0544956 L-Tryptophan + 0.176189 L-Phenylalanine + 41.257 H+ + 0.11104 L-Tyrosine + 0.056954 L-Cysteine + 0.00793966 Tetrahydrofolate + 0.00793966 Cl- + 0.34746 L-Leucine + 0.0149317 dATP + 0.00793966 Putrescine + 0.0819482 L-Histidine + 0.161028 L-Proline + 0.148326 L-Asparagine + 0.00793966 Co2+ + 0.307716 L-Valine + 0.186842 L-Threonine + 0.00793966 Calomide + 0.00793966 10-Formyltetrahydrofolate + 0.00793966 K+ + 0.00793966 Riboflavin + 0.0119432 dGTP + 0.00793966 Mg + 0.00793966 Spermidine + 0.270429 L-Isoleucine + 0.00793966 5-Methyltetrahydrofolate + 0.0119432 dCTP + 0.0149317 TTP + 0.00793966 Siroheme + 0.00180606 Bactoprenyl diphosphate + 0.00793966 Fe2+ + 0.00793966 fe3 + 0.00180606 tcam + 0.00793966 ACP + 0.00793966 2-Demethylmenaquinone 8 + 0.00793966 Menaquinone 8 + 0.00858713 phosphatidylethanolamine dioctadecanoyl + 0.00858713 Phosphatidylglycerol dioctadecanoyl + 0.00793966 Ubiquinone-8 + 0.00180606 Peptidoglycan polymer (n subunits) + 0.00180606 glycerol teichoic acid (n=45), linked, unsubstituted + 0.00180606 glycerol teichoic acid (n=45), linked, D-ala substituted + 0.00180606 glycerol teichoic acid (n=45), linked, glucose substituted + 0.00858713 Diisoheptadecanoylphosphatidylethanolamine + 0.00858713 Dianteisoheptadecanoylphosphatidylethanolamine + 0.00858713 Diisoheptadecanoylphosphatidylglycerol + 0.00858713 Dianteisoheptadecanoylphosphatidylglycerol + 0.00180606 Stearoyllipoteichoic acid (n=24), linked, unsubstituted + 0.00180606 Isoheptadecanoyllipoteichoic acid (n=24), linked, unsubstituted + 0.00180606 Anteisoheptadecanoyllipoteichoic acid (n=24), linked, unsubstituted + 0.00180606 Stearoyllipoteichoic acid (n=24), linked, glucose substituted + 0.00180606 Isoheptadecanoyllipoteichoic acid (n=24), linked, glucose substituted + 0.00180606 Anteisoheptadecanoyllipoteichoic acid (n=24), linked, glucose substituted + 0.00180606 Stearoyllipoteichoic acid (n=24), linked, N-acetyl-D-glucosamine + 0.00180606 Isoheptadecanoyllipoteichoic acid (n=24), linked, N-acetyl-D-glucosamine + 0.00180606 Anteisoheptadecanoyllipoteichoic acid (n=24), linked, N-acetyl-D-glucosamine + 0.00180606 Stearoyllipoteichoic acid (n=24), linked, D-alanine substituted + 0.00180606 Isoheptadecanoyllipoteichoic acid (n=24), linked, D-alanine substituted + 0.00180606 Anteisoheptadecanoyllipoteichoic acid (n=24), linked, D-alanine substituted + 0.00858713 Stearoylcardiolipin (B. subtilis) + 0.00858713 Isoheptadecanoylcardiolipin (B. subtilis) + 0.00858713 Anteisoheptadecanoylcardiolipin (B. subtilis) + Protein biosynthesis + DNA replication + RNA transcription -> 45.354 H2O + 41.257 ADP + 41.2491 Phosphate + 0.184896 PPi + 0.00793966 Dimethylbenzimidazole + 0.00793966 Cobinamide + Biomass + 0.00793966 apo-ACP + 0.00722423 Peptidoglycan polymer (n-1 subunits)  (cytosol)

14. Teichoic acid (glucose substituted) export, EC 3.6.3.40
   Prenol-45n teichoic acid-glucose substituted + Peptidoglycan polymer (n-1 subunits) <-> H+ + Undecaprenylphosphate + glycerol teichoic acid (n=45), linked, glucose substituted  (cytosol)
   Genes: 1590_._359_._peg_._1915 and 1590_._359_._peg_._1916

15. Teichoic acid (unsubstituted) export, EC 3.6.3.40
   Prenol-45n teichoic acid + Peptidoglycan polymer (n-1 subunits) <-> H+ + Undecaprenylphosphate + glycerol teichoic acid (n=45), linked, unsubstituted  (cytosol)
   Genes: 1590_._359_._peg_._1915 and 1590_._359_._peg_._1916

16. Teichoic acid (D-alanine substituted) export, EC 3.6.3.40
   Prenol-45n teichoic acid-alanine substituted + Peptidoglycan polymer (n-1 subunits) <-> H+ + Undecaprenylphosphate + glycerol teichoic acid (n=45), linked, D-ala substituted  (cytosol)
   Genes: 1590_._359_._peg_._1915 and 1590_._359_._peg_._1916

17. Peptidoglycan subunit synthesis
   Undecaprenyl-diphospho-N-acetylmuramoyl--N-acetylglucosamine-L-ala-D-glu-meso-2-6-diaminopimeloyl-D-ala-D-ala + Peptidoglycan polymer (n-1 subunits) <-> Bactoprenyl diphosphate + Peptidoglycan polymer (n subunits)  (cytosol)
   Genes: 1590_._359_._peg_._124 or 1590_._359_._peg_._1840

18. methionyl aminopeptidase
   H2O + ala-L-Thr-L <-> L-Alanine + L-Threonine  (cytosol)
   Genes: 1590_._359_._peg_._416 or 1590_._359_._peg_._3151

19. aminopeptidase, EC 3.4.13.18
   H2O + Ala-Gln <-> L-Alanine + L-Glutamine  (cytosol)
   Genes: 1590_._359_._peg_._416 or 1590_._359_._peg_._3151

20. aminopeptidase, EC 3.4.13.18
   H2O + ala-L-asp-L <-> L-Alanine + L-Aspartate  (cytosol)
   Genes: 1590_._359_._peg_._416 or 1590_._359_._peg_._3151

21. aminopeptidase, EC 3.4.13.18
   H2O + Ala-His <-> L-Alanine + L-Histidine  (cytosol)
   Genes: 1590_._359_._peg_._416 or 1590_._359_._peg_._3151

22. methionyl aminopeptidase
   H2O + H+ + met-L-ala-L <-> L-Alanine + L-Methionine  (cytosol)
   Genes: 1590_._359_._peg_._416 or 1590_._359_._peg_._3151

23. aminopeptidase, EC 3.4.13.18
   H2O + Gly-Met <-> Glycine + L-Methionine  (cytosol)
   Genes: 1590_._359_._peg_._416 or 1590_._359_._peg_._3151

24. Gly-Leu aminopeptidase, EC 3.4.11.2
   H2O + Gly-Leu <-> Glycine + L-Leucine  (cytosol)
   Genes: 1590_._359_._peg_._416 or 1590_._359_._peg_._3151

25. Glycodeoxycholate amidohydrolase, EC 3.5.1.24
   H2O + Glycodeoxycholate <-> Glycine + Deoxycholate  (cytosol)
   Genes: 1590_._359_._peg_._1089

26. methionyl aminopeptidase
   H2O + gly-asn-L <-> Glycine + L-Asparagine  (cytosol)
   Genes: 1590_._359_._peg_._416 or 1590_._359_._peg_._3151

27. Taurodeoxycholate amidohydrolase, EC 3.5.1.24
   H2O + Taurodeoxycholate <-> Taurine + Deoxycholate  (cytosol)
   Genes: 1590_._359_._peg_._1089

28. L-Histidinol:NAD+ oxidoreductase, EC 1.1.1.23
   H2O + 2 NAD + L-Histidinol <-> 2 NADH + 3 H+ + L-Histidine  (cytosol)
   Genes: 1590_._359_._peg_._2920

29. thiazole phosphate synthesis
   ATP + L-Tyrosine + L-Cysteine + 1-deoxy-D-xylulose5-phosphate -> H2O + CO2 + PPi + AMP + L-Alanine + 2 H+ + 4-Methyl-5--2-phosphoethyl-thiazole + 4-Hydroxy-benzylalcohol  (cytosol)
   Genes: 1590_._359_._peg_._1297 or 1590_._359_._peg_._2079

30. O-Succinyl-L-homoserine succinate-lyase (adding cysteine), EC 2.5.1.48
   Succinate + H+ + Cystathionine <-> L-Cysteine + O-Succinyl-L-homoserine  (cytosol)
   Genes: 1590_._359_._peg_._344

31. O-Acylcarnitine acylhydrolase, EC 3.1.1.28
   H2O + O-Acylcarnitine <-> Carboxylic acid + H+ + Carnitine  (cytosol)
   Genes: 1590_._359_._peg_._1266

32. rxn07056, EC 3.5.1.1, 3.5.1.12, 3.5.1.19
   H2O + Amide <-> NH3 + Carboxylic acid  (cytosol)
   Genes: 1590_._359_._peg_._1702 or 1590_._359_._peg_._2343 or 1590_._359_._peg_._2909 or 1590_._359_._peg_._575

33. palmitoyl-lipoteichoic acid synthesis (n=24), linked, glucose substituted, EC 2.4.1.52
   24 UDP-glucose + Palmitoyllipoteichoic acid (n=24), linked, unsubstituted <-> 24 UDP + Palmitoyllipoteichoic acid (n=24), linked, glucose substituted  (cytosol)
   Genes: 1590_._359_._peg_._530 or 1590_._359_._peg_._531 or 1590_._359_._peg_._532 or 1590_._359_._peg_._533 or 1590_._359_._peg_._539

34. [Acyl-carrier-protein] acetyltransferase
   CoA + Myristoyl-ACP <-> Myristoyl-CoA + ACP  (cytosol)
   Genes: 1590_._359_._peg_._1485

35. stearyl-ACP:[acyl-carrier-protein] transferase, EC 2.3.1.3
   CoA + H+ + Octodecanoyl-ACP <-> strcoa + ACP  (cytosol)
   Genes: 1590_._359_._peg_._1485

36. 13-methyl-tetra-decanoyl-ACP:[acyl-carrier-protein] transferase, EC 2.3.1.0
   CoA + 2 H+ + 13-methyl-tetra-decanoyl-ACP <-> fa3coa + ACP  (cytosol)
   Genes: 1590_._359_._peg_._1485

37. 2-methylbutanoyl-CoA:[acyl-carrier-protein] transferase, EC 2.3.1.0
   2-Methylbutyryl-CoA + ACP <-> CoA + H+ + 2-methylbutyryl-ACP  (cytosol)
   Genes: 1590_._359_._peg_._1485

38. 4-methyl-3-oxo-hexanoyl-ACP:malonyl-[acyl-carrier-protein] C-acyltransferase (decarboxylating), EC 2.3.1.0
   Malonyl-acyl-carrierprotein- + 2-methylbutyryl-ACP -> CO2 + ACP + 4-methyl-3-oxo-hexanoyl-ACP  (cytosol)
   Genes: (1590_._359_._peg_._1487 or 1590_._359_._peg_._2594) and 1590_._359_._peg_._1483

39. 2-methylpropionyl-CoA:[acyl-carrier-protein] transferase, EC 2.3.1.0
   Isobutyryl-CoA + ACP <-> CoA + H+ + isobutyryl-ACP  (cytosol)
   Genes: 1590_._359_._peg_._1485

40. 2-methylpropionyl-ACP:malonyl-[acyl-carrier-protein] C-acyltransferase (decarboxylating), EC 2.3.1.0
   Malonyl-acyl-carrierprotein- + isobutyryl-ACP -> CO2 + ACP + 4-methyl-3-oxo-pentanoyl-ACP  (cytosol)
   Genes: (1590_._359_._peg_._1487 or 1590_._359_._peg_._2594) and 1590_._359_._peg_._1483

41. 14-methyl-hexa-decanoyl-ACP:[acyl-carrier-protein] transferase, EC 2.3.1.0
   CoA + 2 H+ + 14-methyl-hexa-decanoyl-ACP <-> fa12coa + ACP  (cytosol)
   Genes: 1590_._359_._peg_._1485

42. anteisoheptadecanoyl-1-acylglycerol-3-phosphate O-acyltransferase, EC 2.3.1.51
   fa12coa + 1-anteisoheptadecanoyl-sn-glycerol 3-phosphate -> CoA + H+ + 1,2-dianteisoheptadecanoyl-sn-glycerol 3-phosphate  (cytosol)

43. anteisoheptadecanoyl-phosphatidate cytidylyltransferase, EC 2.7.7.41
   CTP + 1,2-dianteisoheptadecanoyl-sn-glycerol 3-phosphate <-> PPi + H+ + CDP-1,2-dianteisoheptadecanoylglycerol  (cytosol)
   Genes: 1590_._359_._peg_._1044

44. anteisoheptadecanoyl-CDPdiacylglycerol:sn-glycerol-3-phosphate 3-phosphatidyltransferase, EC 2.7.8.5
   Glycerol-3-phosphate + CDP-1,2-dianteisoheptadecanoylglycerol <-> CMP + Dianteisoheptadecanoylphosphatidylglycerophosphate  (cytosol)
   Genes: 1590_._359_._peg_._2804

45. anteisoheptadecanoyl-Phosphatidylglycerophosphate phosphohydrolase, EC 3.1.3.27
   H2O + Dianteisoheptadecanoylphosphatidylglycerophosphate -> Phosphate + H+ + Dianteisoheptadecanoylphosphatidylglycerol  (cytosol)

46. anteisoheptadecanoyl-cardiolipin synthase
   2 Dianteisoheptadecanoylphosphatidylglycerol -> Glycerol + Anteisoheptadecanoylcardiolipin (B. subtilis)  (cytosol)

47. Glycerophosphodiester phosphodiesterase (Glycerophosphoglycerol), EC 3.1.4.46
   H2O + Glycerophosphoglycerol <-> H+ + Glycerol-3-phosphate + Glycerol  (cytosol)
   Genes: 1590_._359_._peg_._2899 or 1590_._359_._peg_._515 or 1590_._359_._peg_._7

48. isopentadecanoyl-CDPdiacylglycerol:sn-glycerol-3-phosphate 3-phosphatidyltransferase, EC 2.7.8.5
   Glycerol-3-phosphate + CDP-1,2-diisopentadecanoylglycerol <-> CMP + Diisopentadecanoylphosphatidylglycerophosphate  (cytosol)
   Genes: 1590_._359_._peg_._2804

49. anteisopentadecanoyl-CDPdiacylglycerol:sn-glycerol-3-phosphate 3-phosphatidyltransferase, EC 2.7.8.5
   Glycerol-3-phosphate + CDP-1,2-dianteisopentadecanoylglycerol <-> CMP + Dianteisopentadecanoylphosphatidylglycerophosphate  (cytosol)
   Genes: 1590_._359_._peg_._2804

50. Phosphatidylglycerol synthase (n-C16:0), EC 2.7.8.5
   Glycerol-3-phosphate + CDP-1,2-dihexadecanoylglycerol <-> CMP + Phosphatidylglycerophosphate dihexadecanoyl  (cytosol)
   Genes: 1590_._359_._peg_._2804

51. Phosphatidylglycerol synthase (n-C18:1), EC 2.7.8.5
   Glycerol-3-phosphate + CDP-1,2-dioctadec-11-enoylglycerol <-> CMP + Phosphatidylglycerophosphate dioctadec-11-enoyl  (cytosol)
   Genes: 1590_._359_._peg_._2804

52. isohexadecanoyl-CDPdiacylglycerol:sn-glycerol-3-phosphate 3-phosphatidyltransferase, EC 2.7.8.5
   Glycerol-3-phosphate + CDP-1,2-diisohexadecanoylglycerol <-> CMP + Diisohexadecanoylphosphatidylglycerophosphate  (cytosol)
   Genes: 1590_._359_._peg_._2804

53. Phosphatidylglycerol synthase (n-C18:0), EC 2.7.8.5
   Glycerol-3-phosphate + CDP-1,2-dioctadecanoylglycerol <-> CMP + Phosphatidylglycerophosphate dioctadecanoyl  (cytosol)
   Genes: 1590_._359_._peg_._2804

54. Phosphatidylglycerol synthase (n-C14:1), EC 2.7.8.5
   Glycerol-3-phosphate + CDP-1,2-ditetradec-7-enoylglycerol <-> CMP + Phosphatidylglycerophosphate ditetradec-7-enoyl  (cytosol)
   Genes: 1590_._359_._peg_._2804

55. Phosphatidylglycerol synthase (n-C14:0), EC 2.7.8.5
   Glycerol-3-phosphate + CDP-1,2-ditetradecanoylglycerol <-> CMP + Phosphatidylglycerophosphate ditetradecanoyl  (cytosol)
   Genes: 1590_._359_._peg_._2804

56. isoheptadecanoyl-CDPdiacylglycerol:sn-glycerol-3-phosphate 3-phosphatidyltransferase, EC 2.7.8.5
   Glycerol-3-phosphate + CDP-1,2-diisoheptadecanoylglycerol <-> CMP + Diisoheptadecanoylphosphatidylglycerophosphate  (cytosol)
   Genes: 1590_._359_._peg_._2804

57. isoheptadecanoyl-Phosphatidylglycerophosphate phosphohydrolase, EC 3.1.3.27
   H2O + Diisoheptadecanoylphosphatidylglycerophosphate -> Phosphate + H+ + Diisoheptadecanoylphosphatidylglycerol  (cytosol)

58. isoheptadecanoyl-cardiolipin synthase
   2 Diisoheptadecanoylphosphatidylglycerol -> Glycerol + Isoheptadecanoylcardiolipin (B. subtilis)  (cytosol)

59. isotetradecanoyl-CDPdiacylglycerol:sn-glycerol-3-phosphate 3-phosphatidyltransferase, EC 2.7.8.5
   Glycerol-3-phosphate + CDP-1,2-diisotetradecanoylglycerol <-> CMP + Diisotetradecanoylphosphatidylglycerophosphate  (cytosol)
   Genes: 1590_._359_._peg_._2804

60. Phosphatidylglycerol synthase (n-C12:0), EC 2.7.8.5
   Glycerol-3-phosphate + CDP-1,2-didodecanoylglycerol <-> CMP + Phosphatidylglycerophosphate didodecanoyl  (cytosol)
   Genes: 1590_._359_._peg_._2804

61. Phosphatidylglycerol synthase (n-C16:1), EC 2.7.8.5
   Glycerol-3-phosphate + CDP-1,2-dihexadec-9-enoylglycerol <-> CMP + Phosphatidylglycerophosphate dihexadec-9-enoyl  (cytosol)
   Genes: 1590_._359_._peg_._2804

62. Lysophospholipase L2 (2-acylglycerophosphotidate, n-C18:0), EC 3.1.1.5
   2 H+ + Glycerol-3-phosphate + ocdca -> H2O + 2-octadecanoyl-sn-glycerol 3-phosphate  (cytosol)

63. Phospholipase A1 (phosphatidate, n-C18:0) (periplasm), EC 3.1.1.32
   H+ + ocdca + 2-octadecanoyl-sn-glycerol 3-phosphate -> H2O + 1,2-dioctadecanoyl-sn-glycerol 3-phosphate  (cytosol)

64. CDP-diacylglycerol synthetase (n-C18:0), EC 2.7.7.41
   CTP + 1,2-dioctadecanoyl-sn-glycerol 3-phosphate <-> PPi + H+ + CDP-1,2-dioctadecanoylglycerol  (cytosol)
   Genes: 1590_._359_._peg_._1044

65. diacylglycerol kinase (n-C18:0), EC 2.7.1.107
   ADP + 1,2-dioctadecanoyl-sn-glycerol 3-phosphate -> ATP + 1,2-Diacyl-sn-glycerol dioctadecanoyl  (cytosol)

66. stearoyl-UDP-glucosyltransferase (monoglucosyl)
   UDP-glucose + 1,2-Diacyl-sn-glycerol dioctadecanoyl -> UDP + Monoglucosyl-1,2 distearoylglycerol  (cytosol)

67. stearoyl-UDP-glucosyltransferase (diglucosyl)
   UDP-glucose + Monoglucosyl-1,2 distearoylglycerol -> UDP + Diglucosyl-1,2 distearoylglycerol  (cytosol)

68. stearoyl-lipoteichoic acid synthesis (n=24), linked, unsubstituted, EC 2.7.8.12
   24 CDPglycerol + Diglucosyl-1,2 distearoylglycerol -> 24 CMP + 24 H+ + Stearoyllipoteichoic acid (n=24), linked, unsubstituted  (cytosol)

69. stearoyl-lipoteichoic acid synthesis (n=24), linked, glucose substituted, EC 2.4.1.52
   24 UDP-glucose + Stearoyllipoteichoic acid (n=24), linked, unsubstituted <-> 24 UDP + Stearoyllipoteichoic acid (n=24), linked, glucose substituted  (cytosol)
   Genes: 1590_._359_._peg_._530 or 1590_._359_._peg_._531 or 1590_._359_._peg_._532 or 1590_._359_._peg_._533 or 1590_._359_._peg_._539

70. stearoyl-lipoteichoic acid synthesis (n=24), unlinked, D-alanine substituted
   24 ATP + 24 D-Alanine + Stearoyllipoteichoic acid (n=24), linked, unsubstituted -> 24 PPi + 24 AMP + 48 H+ + Stearoyllipoteichoic acid (n=24), linked, D-alanine substituted  (cytosol)
   Genes: 1590_._359_._peg_._1074

71. stearoyl-lipoteichoic acid synthesis (n=24), linked, N-acetylglucosamine substituted, EC 2.7.8.-
   24 UDP-N-acetylglucosamine + Stearoyllipoteichoic acid (n=24), linked, unsubstituted -> 24 UDP + Stearoyllipoteichoic acid (n=24), linked, N-acetyl-D-glucosamine  (cytosol)

72. anteisoheptadecanoyl-glycerol-3-phosphate O-acyltransferase, EC 2.3.1.15
   Glycerol-3-phosphate + fa12coa -> CoA + 1-anteisoheptadecanoyl-sn-glycerol 3-phosphate  (cytosol)

73. isoheptadecanoyl-glycerol-3-phosphate O-acyltransferase, EC 2.3.1.15
   Glycerol-3-phosphate + fa11coa -> CoA + 1-isoheptadecanoyl-sn-glycerol 3-phosphate  (cytosol)

74. isoheptadecanoyl-1-acylglycerol-3-phosphate O-acyltransferase, EC 2.3.1.51
   fa11coa + 1-isoheptadecanoyl-sn-glycerol 3-phosphate -> CoA + H+ + 1,2-diisoheptadecanoyl-sn-glycerol 3-phosphate  (cytosol)

75. isoheptadecanoyl-phosphatidate cytidylyltransferase, EC 2.7.7.41
   CTP + 1,2-diisoheptadecanoyl-sn-glycerol 3-phosphate <-> PPi + H+ + CDP-1,2-diisoheptadecanoylglycerol  (cytosol)
   Genes: 1590_._359_._peg_._1044

76. isoheptadecanoyl-CDPdiacylglycerol-serine O-phosphatidyltransferase, EC 2.7.8.8
   L-Serine + CDP-1,2-diisoheptadecanoylglycerol -> CMP + 2 H+ + Diisoheptadecanoylphosphatidylserine  (cytosol)

77. isoheptadecanoyl-phosphatidylserine decarboxylase, EC 4.1.1.65
   2 H+ + Diisoheptadecanoylphosphatidylserine -> CO2 + Diisoheptadecanoylphosphatidylethanolamine  (cytosol)

78. isoheptadecanoyl-phosphatidic acid phosphatase, EC 3.1.3.4
   H2O + 1,2-diisoheptadecanoyl-sn-glycerol 3-phosphate -> Phosphate + H+ + 1,2-Diisoheptadecanoyl-sn-glycerol  (cytosol)

79. isoheptadecanoyl-UDP-glucosyltransferase (monoglucosyl)
   UDP-glucose + 1,2-Diisoheptadecanoyl-sn-glycerol -> UDP + Monoglucosyl-1,2 diisoheptadecanoylglycerol  (cytosol)

80. isoheptadecanoyl-UDP-glucosyltransferase (diglucosyl)
   UDP-glucose + Monoglucosyl-1,2 diisoheptadecanoylglycerol -> UDP + Diglucosyl-1,2 diisoheptadecanoylglycerol  (cytosol)

81. isoheptadecanoyl-lipoteichoic acid synthesis (n=24), linked, unsubstituted, EC 2.7.8.12
   24 CDPglycerol + Diglucosyl-1,2 diisoheptadecanoylglycerol -> 24 CMP + 24 H+ + Isoheptadecanoyllipoteichoic acid (n=24), linked, unsubstituted  (cytosol)

82. isoheptadecanoyl-lipoteichoic acid synthesis (n=24), linked, glucose substituted, EC 2.4.1.52
   24 UDP-glucose + Isoheptadecanoyllipoteichoic acid (n=24), linked, unsubstituted <-> 24 UDP + Isoheptadecanoyllipoteichoic acid (n=24), linked, glucose substituted  (cytosol)
   Genes: 1590_._359_._peg_._530 or 1590_._359_._peg_._531 or 1590_._359_._peg_._532 or 1590_._359_._peg_._533 or 1590_._359_._peg_._539

83. isoheptadecanoyl-lipoteichoic acid synthesis (n=24), unlinked, D-alanine substituted
   24 ATP + 24 D-Alanine + Isoheptadecanoyllipoteichoic acid (n=24), linked, unsubstituted -> 24 PPi + 24 AMP + 48 H+ + Isoheptadecanoyllipoteichoic acid (n=24), linked, D-alanine substituted  (cytosol)
   Genes: 1590_._359_._peg_._1074

84. isoheptadecanoyl-lipoteichoic acid synthesis (n=24), linked, N-acetylglucosamine substituted, EC 2.7.8.-
   24 UDP-N-acetylglucosamine + Isoheptadecanoyllipoteichoic acid (n=24), linked, unsubstituted -> 24 UDP + Isoheptadecanoyllipoteichoic acid (n=24), linked, N-acetyl-D-glucosamine  (cytosol)

85. anteisoheptadecanoyl-CDPdiacylglycerol-serine O-phosphatidyltransferase, EC 2.7.8.8
   L-Serine + CDP-1,2-dianteisoheptadecanoylglycerol -> CMP + 2 H+ + Dianteisoheptadecanoylphosphatidylserine  (cytosol)

86. anteisoheptadecanoyl-phosphatidylserine decarboxylase, EC 4.1.1.65
   2 H+ + Dianteisoheptadecanoylphosphatidylserine -> CO2 + Dianteisoheptadecanoylphosphatidylethanolamine  (cytosol)

87. anteisoheptadecanoyl-phosphatidic acid phosphatase, EC 3.1.3.4
   H2O + 1,2-dianteisoheptadecanoyl-sn-glycerol 3-phosphate -> Phosphate + H+ + 1,2-Dianteisoheptadecanoyl-sn-glycerol  (cytosol)

88. anteisoheptadecanoyl-UDP-glucosyltransferase (monoglucosyl)
   UDP-glucose + 1,2-Dianteisoheptadecanoyl-sn-glycerol -> UDP + Monoglucosyl-1,2 dianteisoheptadecanoylglycerol  (cytosol)

89. anteisoheptadecanoyl-UDP-glucosyltransferase (diglucosyl)
   UDP-glucose + Monoglucosyl-1,2 dianteisoheptadecanoylglycerol -> UDP + Diglucosyl-1,2 dianteisoheptadecanoylglycerol  (cytosol)

90. anteisoheptadecanoyl-lipoteichoic acid synthesis (n=24), linked, unsubstituted, EC 2.7.8.12
   24 CDPglycerol + Diglucosyl-1,2 dianteisoheptadecanoylglycerol -> 24 CMP + 24 H+ + Anteisoheptadecanoyllipoteichoic acid (n=24), linked, unsubstituted  (cytosol)

91. anteisoheptadecanoyl-lipoteichoic acid synthesis (n=24), linked, glucose substituted, EC 2.4.1.52
   24 UDP-glucose + Anteisoheptadecanoyllipoteichoic acid (n=24), linked, unsubstituted <-> 24 UDP + Anteisoheptadecanoyllipoteichoic acid (n=24), linked, glucose substituted  (cytosol)
   Genes: 1590_._359_._peg_._530 or 1590_._359_._peg_._531 or 1590_._359_._peg_._532 or 1590_._359_._peg_._533 or 1590_._359_._peg_._539

92. anteisoheptadecanoyl-lipoteichoic acid synthesis (n=24), unlinked, D-alanine substituted
   24 ATP + 24 D-Alanine + Anteisoheptadecanoyllipoteichoic acid (n=24), linked, unsubstituted -> 24 PPi + 24 AMP + 48 H+ + Anteisoheptadecanoyllipoteichoic acid (n=24), linked, D-alanine substituted  (cytosol)
   Genes: 1590_._359_._peg_._1074

93. anteisoheptadecanoyl-lipoteichoic acid synthesis (n=24), linked, N-acetylglucosamine substituted, EC 2.7.8.-
   24 UDP-N-acetylglucosamine + Anteisoheptadecanoyllipoteichoic acid (n=24), linked, unsubstituted -> 24 UDP + Anteisoheptadecanoyllipoteichoic acid (n=24), linked, N-acetyl-D-glucosamine  (cytosol)

94. 12-methyl-tetra-decanoyl-ACP:[acyl-carrier-protein] transferase, EC 2.3.1.0
   CoA + 2 H+ + 12-methyl-tetra-decanoyl-ACP <-> fa4coa + ACP  (cytosol)
   Genes: 1590_._359_._peg_._1485

95. 12-methyl-tridecanoyl-ACP:[acyl-carrier-protein] transferase, EC 2.3.1.0
   CoA + 2 H+ + 12-methyl-tridecanoyl-ACP <-> fa1coa + ACP  (cytosol)
   Genes: 1590_._359_._peg_._1485

96. 15-methyl-hexa-decanoyl-ACP:[acyl-carrier-protein] transferase, EC 2.3.1.0
   CoA + 2 H+ + 15-methyl-hexa-decanoyl-ACP <-> fa11coa + ACP  (cytosol)
   Genes: 1590_._359_._peg_._1485

97. 14-methyl-pentadecanoyl-ACP:[acyl-carrier-protein] transferase, EC 2.3.1.0
   CoA + 2 H+ + 14-methyl-pentadecanoyl-ACP <-> fa6coa + ACP  (cytosol)
   Genes: 1590_._359_._peg_._1485

98. 3-methylbutanoyl-CoA:[acyl-carrier-protein] transferase, EC 2.3.1.0
   Isovaleryl-CoA + ACP <-> CoA + H+ + isovaleryl-ACP  (cytosol)
   Genes: 1590_._359_._peg_._1485

99. 3-methylbutanoyl-ACP:malonyl-[acyl-carrier-protein] C-acyltransferase (decarboxylating), EC 2.3.1.0
   Malonyl-acyl-carrierprotein- + isovaleryl-ACP -> CO2 + ACP + 5-methyl-3-oxo-hexanoyl-ACP  (cytosol)
   Genes: (1590_._359_._peg_._1487 or 1590_._359_._peg_._2594) and 1590_._359_._peg_._1483

100. 5-methyl-3-oxo-hexanoyl-ACP:NADP+ oxidoreductase, EC 1.1.1.0
   NADPH + H+ + 5-methyl-3-oxo-hexanoyl-ACP -> NADP + 5-methyl-3-hydroxy-hexanoyl-ACP  (cytosol)

101. 5-methyl-3-hydroxy-hexanoyl-ACP hydro-lyase, EC 4.2.1.0
   5-methyl-3-hydroxy-hexanoyl-ACP -> H2O + 5-methyl-trans-hex-2-enoyl-ACP  (cytosol)

102. 5-methyl-trans-hex-2-enoyl-ACP:NAD+ oxidoreductase (A-specific), EC 1.3.1.0
   NADH + H+ + 5-methyl-trans-hex-2-enoyl-ACP -> NAD + 5-methyl-hexanoyl-ACP  (cytosol)
   Genes: 1590_._359_._peg_._1477

103. 5-methyl-hexanoyl-ACP:malonyl-[acyl-carrier-protein] C-acyltransferase (decarboxylating), EC 2.3.1.0
   Malonyl-acyl-carrierprotein- + 5-methyl-hexanoyl-ACP -> CO2 + ACP + 7-methyl-3-oxo-octanoyl-ACP  (cytosol)
   Genes: (1590_._359_._peg_._1487 or 1590_._359_._peg_._2594) and 1590_._359_._peg_._1483

104. 7-methyl-3-oxo-octanoyl-ACP:NADP+ oxidoreductase, EC 1.1.1.0
   NADPH + H+ + 7-methyl-3-oxo-octanoyl-ACP -> NADP + 7-methyl-3-hydroxy-octanoyl-ACP  (cytosol)

105. 7-methyl-3-hydroxy-octanoyl-ACP hydro-lyase, EC 4.2.1.0
   7-methyl-3-hydroxy-octanoyl-ACP -> H2O + 7-methyl-trans-oct-2-enoyl-ACP  (cytosol)

106. 7-methyl-trans-oct-2-enoyl-ACP:NAD+ oxidoreductase (A-specific), EC 1.3.1.0
   NADH + H+ + 7-methyl-trans-oct-2-enoyl-ACP -> NAD + 7-methyl-octanoyl-ACP  (cytosol)
   Genes: 1590_._359_._peg_._1477

107. 7-methyl-octanoyl-ACP:malonyl-[acyl-carrier-protein] C-acyltransferase (decarboxylating), EC 2.3.1.0
   Malonyl-acyl-carrierprotein- + 7-methyl-octanoyl-ACP -> CO2 + ACP + 9-methyl-3-oxo-decanoyl-ACP  (cytosol)
   Genes: (1590_._359_._peg_._1487 or 1590_._359_._peg_._2594) and 1590_._359_._peg_._1483

108. 9-methyl-3-oxo-decanoyl-ACP:NADP+ oxidoreductase, EC 1.1.1.0
   NADPH + H+ + 9-methyl-3-oxo-decanoyl-ACP -> NADP + 9-methyl-3-hydroxy-decanoyl-ACP  (cytosol)

109. 9-methyl-3-hydroxy-decanoyl-ACP hydro-lyase, EC 4.2.1.0
   9-methyl-3-hydroxy-decanoyl-ACP -> H2O + 9-methyl-trans-dec-2-enoyl-ACP  (cytosol)

110. 9-methyl-trans-dec-2-enoyl-ACP:NAD+ oxidoreductase (A-specific), EC 1.3.1.0
   NADH + H+ + 9-methyl-trans-dec-2-enoyl-ACP -> NAD + 9-methyl-decanoyl-ACP  (cytosol)
   Genes: 1590_._359_._peg_._1477

111. 9-methyl-decanoyl-ACP:malonyl-[acyl-carrier-protein] C-acyltransferase (decarboxylating), EC 2.3.1.0
   Malonyl-acyl-carrierprotein- + 9-methyl-decanoyl-ACP -> CO2 + ACP + 11-methyl-3-oxo-dodecanoyl-ACP  (cytosol)
   Genes: (1590_._359_._peg_._1487 or 1590_._359_._peg_._2594) and 1590_._359_._peg_._1483

112. 11-methyl-3-oxo-dodecanoyl-ACP:NADP+ oxidoreductase, EC 1.1.1.0
   NADPH + H+ + 11-methyl-3-oxo-dodecanoyl-ACP -> NADP + 11-methyl-3-hydroxy-dodecanoyl-ACP  (cytosol)

113. 11-methyl-3-hydroxy-dodecanoyl-ACP hydro-lyase, EC 4.2.1.0
   11-methyl-3-hydroxy-dodecanoyl-ACP -> H2O + 11-methyl-trans-dodec-2-enoyl-ACP  (cytosol)

114. 11-methyl-trans-dodec-2-enoyl-ACP:NAD+ oxidoreductase (A-specific), EC 1.3.1.0
   NADH + H+ + 11-methyl-trans-dodec-2-enoyl-ACP -> NAD + 11-methyl-dodecanoyl-ACP  (cytosol)
   Genes: 1590_._359_._peg_._1477

115. 11-methyl-dodecanoyl-ACP:malonyl-[acyl-carrier-protein] C-acyltransferase (decarboxylating), EC 2.3.1.0
   Malonyl-acyl-carrierprotein- + 11-methyl-dodecanoyl-ACP -> CO2 + ACP + 13-methyl-3-oxo-tetra-decanoyl-ACP  (cytosol)
   Genes: (1590_._359_._peg_._1487 or 1590_._359_._peg_._2594) and 1590_._359_._peg_._1483

116. 13-methyl-3-oxo-tetra-decanoyl-ACP:NADP+ oxidoreductase, EC 1.1.1.0
   NADPH + H+ + 13-methyl-3-oxo-tetra-decanoyl-ACP -> NADP + 13-methyl-3-hydroxy-tetra-decanoyl-ACP  (cytosol)

117. 13-methyl-3-hydroxy-tetra-decanoyl-ACP hydro-lyase, EC 4.2.1.0
   13-methyl-3-hydroxy-tetra-decanoyl-ACP -> H2O + 13-methyl-trans-tetra-dec-2-enoyl-ACP  (cytosol)

118. 13-methyl-trans-tetra-dec-2-enoyl-ACP:NAD+ oxidoreductase (A-specific), EC 1.3.1.0
   NADH + H+ + 13-methyl-trans-tetra-dec-2-enoyl-ACP -> NAD + 13-methyl-tetra-decanoyl-ACP  (cytosol)
   Genes: 1590_._359_._peg_._1477

119. 13-methyl-tetra-decanoyl-ACP:malonyl-[acyl-carrier-protein] C-acyltransferase (decarboxylating), EC 2.3.1.0
   Malonyl-acyl-carrierprotein- + 13-methyl-tetra-decanoyl-ACP -> CO2 + ACP + 15-methyl-3-oxo-hexa-decanoyl-ACP  (cytosol)
   Genes: (1590_._359_._peg_._1487 or 1590_._359_._peg_._2594) and 1590_._359_._peg_._1483

120. 15-methyl-3-oxo-hexa-decanoyl-ACP:NADP+ oxidoreductase, EC 1.1.1.0
   NADPH + H+ + 15-methyl-3-oxo-hexa-decanoyl-ACP -> NADP + 15-methyl-3-hydroxy-hexa-decanoyl-ACP  (cytosol)

121. 15-methyl-3-hydroxy-hexa-decanoyl-ACP hydro-lyase, EC 4.2.1.0
   15-methyl-3-hydroxy-hexa-decanoyl-ACP -> H2O + 15-methyl-trans-hexa-dec-2-enoyl-ACP  (cytosol)

122. 15-methyl-trans-hexa-dec-2-enoyl-ACP:NAD+ oxidoreductase (A-specific), EC 1.3.1.0
   NADH + H+ + 15-methyl-trans-hexa-dec-2-enoyl-ACP -> NAD + 15-methyl-hexa-decanoyl-ACP  (cytosol)
   Genes: 1590_._359_._peg_._1477

123. 4-methyl-3-oxo-hexanoyl-ACP:NADP+ oxidoreductase, EC 1.1.1.0
   NADPH + H+ + 4-methyl-3-oxo-hexanoyl-ACP -> NADP + 4-methyl-3-hydroxy-hexanoyl-ACP  (cytosol)

124. 4-methyl-3-hydroxy-hexanoyl-ACP hydro-lyase, EC 4.2.1.0
   4-methyl-3-hydroxy-hexanoyl-ACP -> H2O + 4-methyl-trans-hex-2-enoyl-ACP  (cytosol)

125. 4-methyl-trans-hex-2-enoyl-ACP:NAD+ oxidoreductase (A-specific), EC 1.3.1.0
   NADH + H+ + 4-methyl-trans-hex-2-enoyl-ACP -> NAD + 4-methyl-hexanoyl-ACP  (cytosol)
   Genes: 1590_._359_._peg_._1477

126. 4-methyl-hexanoyl-ACP:malonyl-[acyl-carrier-protein] C-acyltransferase (decarboxylating), EC 2.3.1.0
   Malonyl-acyl-carrierprotein- + 4-methyl-hexanoyl-ACP -> CO2 + ACP + 6-methyl-3-oxo-octanoyl-ACP  (cytosol)
   Genes: (1590_._359_._peg_._1487 or 1590_._359_._peg_._2594) and 1590_._359_._peg_._1483

127. 6-methyl-3-oxo-octanoyl-ACP:NADP+ oxidoreductase, EC 1.1.1.0
   NADPH + H+ + 6-methyl-3-oxo-octanoyl-ACP -> NADP + 6-methyl-3-hydroxy-octanoyl-ACP  (cytosol)

128. 6-methyl-3-hydroxy-octanoyl-ACP hydro-lyase, EC 4.2.1.0
   6-methyl-3-hydroxy-octanoyl-ACP -> H2O + 6-methyl-trans-oct-2-enoyl-ACP  (cytosol)

129. 6-methyl-trans-oct-2-enoyl-ACP:NAD+ oxidoreductase (A-specific), EC 1.3.1.0
   NADH + H+ + 6-methyl-trans-oct-2-enoyl-ACP -> NAD + 6-methyl-octanoyl-ACP  (cytosol)
   Genes: 1590_._359_._peg_._1477

130. 6-methyl-octanoyl-ACP:malonyl-[acyl-carrier-protein] C-acyltransferase (decarboxylating), EC 2.3.1.0
   Malonyl-acyl-carrierprotein- + 6-methyl-octanoyl-ACP -> CO2 + ACP + 8-methyl-3-oxo-decanoyl-ACP  (cytosol)
   Genes: (1590_._359_._peg_._1487 or 1590_._359_._peg_._2594) and 1590_._359_._peg_._1483

131. 8-methyl-3-oxo-decanoyl-ACP:NADP+ oxidoreductase, EC 1.1.1.0
   NADPH + H+ + 8-methyl-3-oxo-decanoyl-ACP -> NADP + 8-methyl-3-hydroxy-decanoyl-ACP  (cytosol)

132. 8-methyl-3-hydroxy-decanoyl-ACP hydro-lyase, EC 4.2.1.0
   8-methyl-3-hydroxy-decanoyl-ACP -> H2O + 8-methyl-trans-dec-2-enoyl-ACP  (cytosol)

133. 8-methyl-trans-dec-2-enoyl-ACP:NAD+ oxidoreductase (A-specific), EC 1.3.1.0
   NADH + H+ + 8-methyl-trans-dec-2-enoyl-ACP -> NAD + 8-methyl-decanoyl-ACP  (cytosol)
   Genes: 1590_._359_._peg_._1477

134. 8-methyl-decanoyl-ACP:malonyl-[acyl-carrier-protein] C-acyltransferase (decarboxylating), EC 2.3.1.0
   Malonyl-acyl-carrierprotein- + 8-methyl-decanoyl-ACP -> CO2 + ACP + 10-methyl-3-oxo-dodecanoyl-ACP  (cytosol)
   Genes: (1590_._359_._peg_._1487 or 1590_._359_._peg_._2594) and 1590_._359_._peg_._1483

135. 10-methyl-3-oxo-dodecanoyl-ACP:NADP+ oxidoreductase, EC 1.1.1.0
   NADPH + H+ + 10-methyl-3-oxo-dodecanoyl-ACP -> NADP + 10-methyl-3-hydroxy-dodecanoyl-ACP  (cytosol)

136. 10-methyl-3-hydroxy-dodecanoyl-ACP hydro-lyase, EC 4.2.1.0
   10-methyl-3-hydroxy-dodecanoyl-ACP -> H2O + 10-methyl-trans-dodec-2-enoyl-ACP  (cytosol)

137. 10-methyl-trans-dodec-2-enoyl-ACP:NAD+ oxidoreductase (A-specific), EC 1.3.1.0
   NADH + H+ + 10-methyl-trans-dodec-2-enoyl-ACP -> NAD + 10-methyl-dodecanoyl-ACP  (cytosol)
   Genes: 1590_._359_._peg_._1477

138. 10-methyl-dodecanoyl-ACP:malonyl-[acyl-carrier-protein] C-acyltransferase (decarboxylating), EC 2.3.1.0
   Malonyl-acyl-carrierprotein- + 10-methyl-dodecanoyl-ACP -> CO2 + ACP + 12-methyl-3-oxo-tetra-decanoyl-ACP  (cytosol)
   Genes: (1590_._359_._peg_._1487 or 1590_._359_._peg_._2594) and 1590_._359_._peg_._1483

139. 12-methyl-3-oxo-tetra-decanoyl-ACP:NADP+ oxidoreductase, EC 1.1.1.0
   NADPH + H+ + 12-methyl-3-oxo-tetra-decanoyl-ACP -> NADP + 12-methyl-3-hydroxy-tetra-decanoyl-ACP  (cytosol)